One subsystem of GCA_013393365.1 (dienerlab/2026_strain_course), a genome-scale metabolic model of an organism or community that the file does not name: 11 reactions and 9 genes.

1. (R)-Methylmalonyl-CoA CoA-carbonylmutase, EC 5.4.99.2
   L-methylmalonyl-CoA <-> Succinyl-CoA  (cytosol)
   Genes: AP022321_1_1799 and AP022321_1_1800

2. Propanoyl-CoA: succinate CoA-transferase, EC 2.8.3.27
   Succinate + Propionyl-CoA <-> Succinyl-CoA + Propionate  (cytosol)
   Genes: AP022321_1_562

3. (S)-2-Methyl-3-oxopropanoyl-CoA:pyruvate carboxyltransferase, EC 2.1.3.1
   Pyruvate + D-methylmalonyl-CoA <-> Oxaloacetate + Propionyl-CoA  (cytosol)
   Genes: AP022321_1_1062 or AP022321_1_383 or AP022321_1_567

4. (S)-malate hydro-lyase (fumarate-forming), EC 4.2.1.2
   L-Malate <-> H2O + Fumarate  (cytosol)
   Genes: AP022321_1_1460 or AP022321_1_1668

5. fumarate reductase, EC 1.3.5.1
   Fumarate + Menaquinol 8 -> Succinate + Menaquinone 8  (cytosol)
   Genes: AP022321_1_1739

6. fumarate reductase complex (i.e. FRD, involved in anaerobic respiration, repressed in aerobic respiration), EC 1.3.5.1
   Succinate + Ubiquinone-8 -> Fumarate + Ubiquinol-8  (cytosol)
   Genes: AP022321_1_1739

7. fumarate reductase, EC 1.3.5.1
   Fumarate + 2-Demethylmenaquinol 8 -> Succinate + 2-Demethylmenaquinone 8  (cytosol)
   Genes: AP022321_1_1739

8. Succinic dehydrogenase, EC 1.3.5.1
   Succinate + Ubiquinone-6 -> Fumarate + Ubiquinol-6  (cytosol)
   Genes: AP022321_1_1739

9. fumarate reductase, EC 1.3.5.1
   Fumarate + Menaquinol6 -> Succinate + Menaquinone6  (cytosol)
   Genes: AP022321_1_1739

10. succinate dehydrogenase (menaquinol 7:0 proton), EC 1.3.5.1
   Fumarate [cytosol] + mql7 [extracellular space] <-> Succinate [cytosol] + Menaquinone 7 [extracellular space]
   Genes: AP022321_1_1739

11. succinate dehydrogenase (methylmenaquinol 7: 0proton), EC 1.3.5.1
   Fumarate [cytosol] + methymenaquinol 7 [extracellular space] -> Succinate [cytosol] + methylmenaquinone 7 [extracellular space]
   Genes: AP022321_1_1739

Genes: AP022321_1_1799, AP022321_1_1800, AP022321_1_1062, AP022321_1_383, AP022321_1_567, AP022321_1_1460, AP022321_1_1668, AP022321_1_1739, AP022321_1_562

Subsystem: pyruvate fermentation to propanoate I